One subsystem of Path2Models BMID000000140828, a genome-scale metabolic model of Erwinia amylovora (strain CFBP1430): 1 reaction and 5 genes.
The model assigns no subsystems; reactions are grouped by the KEGG pathway of their KEGG reaction, so a group may be only a fragment of its pathway. Arrows are two-way because the pipeline did not curate directions.

reaction | equation | compartment | EC | gene rule | PMID
dTDPglucose 4,6-hydro-lyase | H2O + dTDP-4-dehydro-6-deoxy-alpha-D-glucose ⇌ dTDP-alpha-D-glucose | intracellular | 4.2.1.46 | EAMY_0175 or EAMY_2239 or MetaCyc_GCM3_182_MONOMER or MetaCyc_GCM3_2272_MONOMER or MetaCyc_GCM3_2292_MONOMER | -

Subsystem: Biosynthesis of vancomycin group antibiotics